EMBL GEMs Clostridium pasteurianum DSM 525 ATCC 6013, a genome-scale metabolic model of Clostridium pasteurianum DSM 525 ATCC 6013: subsystems with one or two reactions
The model file names no subsystems; reactions are grouped by the subsystem or pathway that their identifiers have in BiGG, VMH, KEGG or MetaCyc, so a group may be only a fragment of its pathway.

Ubiquinone and other terpenoid-quinone biosynthesis
- 2-Oxoglutarate + H+ + Isochorismate => 2-Succinyl-6-hydroxy-2,4-cyclohexadiene-1-carboxylate + CO2 + Pyruvate in the cytosol. 2 succinyl 6 hydroxy 2 4 cyclohexadiene 1 carboxylate synthase (EC 2.2.1.9, 2.5.1.64, 4.1.1.71), encoded by menD [WP_003447403_1].

PHAs Metabolism
- (R)-3-Hydroxyoctanoyl-[acyl-carrier protein] + CoA <=> Acyl carrier protein + (R)-Hydroxyoctanoyl-CoA in the cytosol. 3 Hydroxyacyl ACPCoA Transacylase, no gene assigned.
- 3-Oxooctanoyl-CoA + H+ + NADPH <=> NADP+ + (R)-Hydroxyoctanoyl-CoA in the cytosol. 3R  3 Hydroxyacyl CoANADP oxidoreductase (EC 1.1.1.36), no gene assigned.

Aromatic Compounds Degradation, B Ketoadipate pathway
- Succinyl-CoA + 3-Oxoadipate => 3-Oxoadipyl-CoA + Succinate in the cytosol. 3-oxoadipate CoA-transferase (EC 2.8.3.6), no gene assigned.

Benzoate degradation
- CoA + 3-Oxoadipyl-CoA => Acetyl-CoA + Succinyl-CoA in the cytosol. 3-oxoadipyl-CoA thiolase (EC 2.3.1.174), encoded by AQ983_RS17405 [WP_003445750_1].

Aminosugars metabolism
- N-Acetyl-D-glucosamine 6-phosphate <=> N-Acetyl-D-glucosamine 1-phosphate in the cytosol. Phosphoacetylglucosamine mutase (EC 5.4.2.3), no gene assigned.

Fatty Acid Degradation
- Crotonoyl-CoA + H+ + NADH => Butanoyl-CoA + NAD+ in the cytosol. Acyl-CoA dehydrogenase (butanoyl-CoA) (EC 1.3.99.2), encoded by AQ983_RS13950 [WP_003443104_1] or AQ983_RS05340 [WP_003444507_1] or AQ983_RS04020 [WP_003446980_1].
- H+ + Trans-Hex-2-enoyl-CoA + NADH => Hexanoyl-CoA (n-C6:0CoA) + NAD+ in the cytosol. Acyl-CoA dehydrogenase (hexanoyl-CoA) (EC 1.3.1.44), encoded by AQ983_RS13950 [WP_003443104_1] or AQ983_RS04020 [WP_003446980_1].

Vitamins & Cofactor Biosynthesis
- Acyl carrier protein + H2O => Apoprotein + H+ + Pantetheine 4'-phosphate in the cytosol. [acyl-carrier-protein] phosphodiesterase (EC 3.1.4.14), encoded by AQ983_RS19060 [WP_003445212_1].

Vitamins and Cofactor Biosynthesis
- CoA + H2O => 2 H+ + Pantetheine 4'-phosphate + Adenosine 3',5'-bisphosphate in the cytosol. Acyl Carrier Protein Synthase (EC 3.6.1.-), encoded by AQ983_RS00325 [WP_003448245_1].
- FADH2 + H+ + 5,10-Methylenetetrahydrofolate => 5-Methyltetrahydrofolate + FAD in the cytosol. 5,10-methylenetetrahydrofolate reductase (FADH2) (EC 1.7.99.5), no gene assigned.

IMP Biosynthesis
- 5-amino-1-(5-phospho-D-ribosyl)imidazole + CO2 <=> 5-amino-1-(5-phospho-D-ribosyl)imidazole-4-carboxylate + H+ in the cytosol. Phosphoribosylaminoimidazole carboxylase (EC 4.1.1.21), encoded by purE [WP_003447544_1].

Purine metabolism
- Allantoin [extracellular space] + H+ [extracellular space] <=> Allantoin [cytosol] + H+ [cytosol]. Allantoin transport in via proton symport, encoded by AQ983_RS05375 [WP_003444477_1].
- ATP + IDP => ADP + ITP in the cytosol. Nucleoside diphosphate kinase  ATPIDP (EC 2.7.4.6), encoded by ndk [WP_003447259_1].

Phenylalanine, tyrosine and tryptophan biosynthesis
- Chorismate + Ammonium => Anthranilate + H+ + H2O + Pyruvate in the cytosol. Anthranilate synthase 2 (EC 4.1.3.27), encoded by AQ983_RS06845 [WP_003447907_1] and trpE [WP_003447909_1].

ATP-driven transport
- ATP [cytosol] + H2O [cytosol] + L-Arginine [extracellular space] => ADP [cytosol] + L-Arginine [cytosol] + H+ [cytosol] + Phosphate [cytosol]. L-arginine transport via ABC system (EC 3.6.3.21), encoded by AQ983_RS05755 [WP_003448105_1] and AQ983_RS05745 [WP_003448109_1] and AQ983_RS03025 [WP_004455369_1].

Urea cycle/amino group metabolism
- L-Arginine + H2O => Ornithine + Urea in the cytosol. Arginase (EC 3.5.3.1), encoded by rocF [WP_003442516_1].

Alternate Carbon and Nitrogen source, Amines and Polyamines Metabolism
- Betaine aldehyde + H2O + NADP+ => Glycine betaine + 2 H+ + NADPH in the cytosol. Betaine-aldehyde dehydrogenase (EC 1.2.1.8), no gene assigned.

Cellulose Metabolism
- Phosphate + Cellobiose <=> D-Glucose 1-phosphate + D-Glucose in the cytosol. Cellobiose phosphorylase (EC 2.4.1.20), encoded by AQ983_RS05995 [WP_003446083_1].

Other Amino Acid Metabolism
- Choline + NAD+ => Betaine aldehyde + H+ + NADH in the cytosol. Choline dehydrogenase (EC 1.1.1.1), encoded by AQ983_RS14850 [WP_003445397_1].

Glycine, serine and threonine metabolism
- Hydrogen sulfide + L-Serine => L-Cysteine + H2O in the cytosol. L-cysteine (EC 4.2.1.22), encoded by AQ983_RS02540 [WP_004455216_1].

Secondary transporters
- 2-Dehydro-3-deoxy-D-gluconate [extracellular space] + H+ [extracellular space] <=> 2-Dehydro-3-deoxy-D-gluconate [cytosol] + H+ [cytosol]. 2-dehydro-3-deoxy-D-gluconate transport via proton symport, reversible, encoded by AQ983_RS01980 [WP_003441100_1].
- H+ [extracellular space] + D-Sorbitol [extracellular space] => H+ [cytosol] + D-Sorbitol [cytosol]. D sorbitol transport in via proton symport, no gene assigned.

Folate biosynthesis
- Dihydroneopterin => Glycolaldehyde + 2 Amino 4 hydroxy 6 hydroxymethyl 7 8 dihydropteridine in the cytosol. Dihydroneopterin aldolase, encoded by folK [WP_003440602_1].
- 4-Aminobenzoate + 2 Amino 4 hydroxy 6 hydroxymethyl 7 8 dihydropteridine => Dihydropteroate + H2O in the cytosol. Dihydropteroate synthase, encoded by folP [WP_003440599_1].

Riboflavin metabolism
- GTP + 3 H2O => Formate + 2 H+ + Diphosphate + 2 5 Diamino 6 hydroxy 4 5 phosphoribosylamino pyrimidine in the cytosol. GTP cyclohydrolase II, encoded by AQ983_RS00725 [WP_003440370_1].
- H+ + H2O + 2 5 Diamino 6 hydroxy 4 5 phosphoribosylamino pyrimidine => 5-Amino-6-(5'-phosphoribosylamino)uracil + Ammonium in the cytosol. Diaminohydroxyphosphoribosylaminopyrimidine deaminase, encoded by ribD [WP_034830332_1].

Pyrimidine catabolism
- 5,6-dihydrouracil + NADP+ <=> H+ + NADPH + Uracil in the cytosol. Dihydrouracil dehydrogenase (NADP) (EC 1.3.1.2), encoded by preA [WP_003444461_1].

Fatty Acid Metabolism
- ATP + 8 CoA + 7 FAD + 7 H2O + Hexadecanoate (n-C16:0) + 7 NAD+ => 8 Acetyl-CoA + AMP + 7 FADH2 + 7 H+ + 7 NADH + Diphosphate in the cytosol. Fatty acid oxidation (n-C16:0), no gene assigned.
- ATP + 9 CoA + 8 FAD + 8 H2O + 8 NAD+ + Octadecanoate (n-C18:0) => 9 Acetyl-CoA + AMP + 8 FADH2 + 8 H+ + 8 NADH + Diphosphate in the cytosol. Fatty acid oxidation (octadecanoate), no gene assigned.

Wood Ljungadhl Pathway
- CO2 + H+ + Ferredoxin (reduced form 4:2) => Formate + Ferredoxin (oxidized form 4:2) in the cytosol. Formate Dehydrogenase(Ferredoxin dependent), encoded by fdhF [WP_003444675_1].

Phosphate and sulfur
- O2 + Taurine + Flavin mononucleotide reduced => FMN + H+ + H2O + Sulfite + Aminoacetaldehyde in the cytosol. FMN dependent monooxygenase  taurine, no gene assigned.

Membrane bioenergetics
- FMN + H+ + NADPH => NADP+ + Flavin mononucleotide reduced in the cytosol. FMN reductase  NADPH dependent, encoded by AQ983_RS02920 [WP_004455326_1].

Galactose metabolism
- Alpha-D-Galactose 1-phosphate + H+ + UTP <=> Diphosphate + UDPgalactose in the cytosol. Galactose 1 phosphate uridylyltransferase (EC 2.7.7.64), encoded by galT [WP_003445880_1] or galT [WP_004455267_1].
- H2O + Raffinose => D-Galactose + Sucrose in the cytosol. Raffinose galactohydrolase (EC 3.2.1.22), encoded by AQ983_RS02655 [WP_004455248_1].

Glutamate metabolism
- ATP + L-Glutamate + Ammonium => ADP + L-Glutamine + H+ + Phosphate in the cytosol. Glutamine synthetase (EC 6.3.1.2), encoded by AQ983_RS18530 [WP_003447667_1].
- 2-Oxoglutarate + L-Glutamine + H+ + NADPH => 2 L-Glutamate + NADP+ in the cytosol. Glutamate synthase (NADPH) (EC 1.4.1.13), encoded by gltB [WP_003441947_1] and AQ983_RS10490 [WP_003441949_1].

Glyoxylate and dicarboxylate metabolism
- Glycolate + O2 => Glyoxylate + Hydrogen peroxide in the cytosol. Glycolate oxidase (EC 1.1.3.15), encoded by AQ983_RS07255 [WP_003447276_1].

Calvin cycle/Pentose phosphate pathway
- (R)-S-Lactoylglutathione <=> Reduced glutathione + Methylglyoxal in the cytosol. Glyoxalase I; Ni-dependent (EC 4.4.1.5), encoded by AQ983_RS12935 [WP_003442558_1].

Nitrite metabolism
- 2 H+ + NADH + Hydroxylamine => H2O + NAD+ + Ammonium in the cytosol. Hydroxylamine reductase (EC 1.7.99.1), encoded by hcp [WP_003441057_1].

Tyrosine metabolism
- 2-Hydroxyhepta-2-4-dienedioate <=> 2-Oxohept-3-ene-1,7-dioate in the cytosol. 2-hydroxyhepta-2,4-diene-1,7-dioate isomerase, encoded by AQ983_RS12025 [WP_003447561_1].

Citrate cycle (TCA cycle)
- Isocitrate + NAD+ <=> 2-Oxoglutarate + CO2 + NADH in the cytosol. Isocitrate dehydrogenase (NAD) (EC 1.1.1.41), encoded by AQ983_RS07110 [WP_003447344_1].

Photosynthesis
- H+ + NADPH + 0.5 O2 => H2O + NADP+ in the cytosol. Mehler reaction (EC 1.6.3.2), encoded by AQ983_RS08485 [WP_003443802_1] or AQ983_RS05135 [WP_003444607_1].

1 2 Propanediol Catabolism
- CoA + NAD+ + Propanal <=> H+ + NADH + Propanoyl-CoA in the cytosol. Methylmalonate-semialdehyde dehydrogenase (propanol) (EC 1.2.1.87), no gene assigned.

Mannitol Metabolism
- NAD+ + D-Mannitol => D-Fructose + H+ + NADH in the cytosol. Mannitol dehydrogenase (fructose) (EC 1.1.1.67), encoded by AQ983_RS09210 [WP_003444157_1].
- NAD+ + D-Mannitol <=> H+ + D-Mannose + NADH in the cytosol. Mannitol dehydrogenase (EC 1.1.1.255), encoded by AQ983_RS09210 [WP_003444157_1].

Sulfur metabolism
- 3 H2O + 3 NADP+ + Methanethiol <=> 4 H+ + Methanesulfonate + 3 NADPH in the cytosol. Metanesulfonate reductase  NADPH2 (EC 1.8.2.2), no gene assigned.

Nicotinate and nicotinamide metabolism
- H+ + Nicotinate + 5-Phospho-alpha-D-ribose 1-diphosphate => Nicotinate D-ribonucleotide + Diphosphate in the cytosol. NAPRTase (EC 2.4.2.11), encoded by AQ983_RS07440 [WP_003447217_1].

Biomass and maintenance functions
- ATP + H2O => ADP + H+ + Phosphate in the cytosol. Nucleoside-triphosphatase (ATP) (EC 3.6.4.9), encoded by dnaK [WP_003441507_1] or rsgA [WP_003442103_1] or ftsH [WP_004455591_1].
- ATP + H2O => ADP + H+ + Phosphate in the cytosol. ATP maintenance requirement (EC 3.6.1.15, 3.6.1.3, 3.6.1.5), spontaneous (no gene).

Nitrate Reduction Pathway
- 5 H+ + Nitrite + 2 Ferredoxin (reduced form 4:2) => H2O + 2 Ferredoxin (oxidized form 4:2) + Hydroxylamine in the cytosol. Nitrite Reductase (hydroxylamine forming), no gene assigned.

Amino Acid Metabolism
- Glyceraldehyde 3-phosphate + L-Glutamine + Alpha-D-Ribose 5-phosphate => L-Glutamate + H+ + 3 H2O + Phosphate + Pyridoxal 5'-phosphate in the cytosol. Pyridoxal-5-phosphate synthase, encoded by pdxS [WP_003443777_1] and pdxT [WP_003443778_1].
- N2-Acetyl-L-ornithine + L-Glutamate <=> N-Acetyl-L-glutamate + Ornithine in the cytosol. Ornithine transacetylase (EC 2.3.1.35), encoded by argJ [WP_003443540_1] or AQ983_RS14745 [WP_003445348_1].

Respiration
- ATP + Diphosphate => ADP + Inorganic triphosphate in the cytosol. Polyphosphate kinase, encoded by AQ983_RS07645 [WP_003447139_1] or AQ983_RS02535 [WP_004455215_1].
- ATP + Phosphate => ADP + Diphosphate in the cytosol. Polyphosphate kinase, encoded by AQ983_RS02535 [WP_004455215_1].

Starch metabolism
- 399 H2O + Pullulan (n=1200 repeat units, alpha-1,4 and alph-1,6 bounds) => 400 Maltotriose in the extracellular space. Pullulane hydrolysis by alpha-1,6 pullulanase and ?, encoded by pulA [WP_003446262_1].

Raffinose Metabolism
- H2O + Raffinose => D-Fructose + Melibiose in the cytosol. Raffinose hydrolyzing enzyme (EC 3.2.1.26), encoded by AQ983_RS14550 [WP_003445260_1] or AQ983_RS16680 [WP_003446371_1] or AQ983_RS03580 [WP_004455415_1].

Alternate Carbon source
- H2O + Raffinose => D-Fructose + Melibiose in the periplasm. Raffinose hydrolase (EC 3.2.1.26), encoded by AQ983_RS16680 [WP_003446371_1].

Cofactor Metabolism
- Isochorismate + Succinic semialdehyde => 2-Succinyl-6-hydroxy-2,4-cyclohexadiene-1-carboxylate + Pyruvate in the cytosol. SHCHCS, no gene assigned.

Glycogen and sucrose metabolism
- D-Fructose 6-phosphate + UDPglucose => H+ + Sucrose 6-phosphate + UDP in the cytosol. Sucrose phosphate synthase (EC 2.4.1.14), encoded by AQ983_RS01145 [WP_003440640_1].

Alanine, aspartate and glutamate metabolism
- Pyruvate + L-Serine <=> L-Alanine + Hydroxypyruvate in the cytosol. Serine-pyruvate aminotransferase (EC 2.6.1.51), encoded by AQ983_RS00285 [WP_003448279_1].

Lipopolysaccharide biosynthesis
- DTDP-L-rhamnose + NADP+ <=> DTDP-4-dehydro-6-deoxy-L-mannose + H+ + NADPH in the cytosol. DTDP-4-dehydrorhamnose reductase (EC 1.1.1.133), encoded by rfbD [WP_003447047_1].

Cofactor and Prosthetic Group Metabolism
- Hydrogen peroxide + Reduced thioredoxin => 2 H2O + Oxidized thioredoxin in the cytosol. Hydrogen peroxide reductase (thioredoxin) (EC 1.11.1.16), encoded by (AQ983_RS11705 [WP_003441264_1] and AQ983_RS18570 [WP_003447686_1]) or (trxA [WP_003442330_1] and AQ983_RS00315 [WP_003448251_1]) or (trxA [WP_003445685_1] and AQ983_RS00315 [WP_003448251_1]).

Glycine, serine, alanine, and threonine metabolism
- L-Allo-threonine => Acetaldehyde + Glycine in the cytosol. L-allo-Threonine Aldolase (EC 4.1.2.5), no gene assigned.

Thiamine metabolism
- H2O + Thiamin => 4-Amino-5-hydroxymethyl-2-methylpyrimidine + 4-Methyl-5-(2-hydroxyethyl)-thiazole + H+ in the cytosol. Thiaminase (EC 3.5.99.2), no gene assigned.

Tryptophan metabolism
- 2-Oxoglutarate + L-Tryptophan <=> L-Glutamate + Indolepyruvate in the cytosol. Tryptophan transaminase (EC 2.6.1.27), encoded by AQ983_RS01740 [WP_003440968_1] or pdxR [WP_003443765_1] or pdxR [WP_003444904_1] or AQ983_RS16085 [WP_003446870_1].

Aminosugar metabolism
- H2O + UDP-N-acetyl-D-glucosamine => N-Acetyl-D-mannosamine + H+ + UDP in the cytosol. UDP-N-acetyl-D-glucosamine 2-epimerase (Hydrolysis) (EC 5.1.3.7), encoded by wecB [WP_003445749_1].

UREA CYCLE
- 2 H+ + H2O + Urea => CO2 + 2 Ammonium in the cytosol. Urease (EC 3.5.1.5), no gene assigned.